HOT1A3_Union_nogap_model_SEED_model (wosnat/HOT1A3-model), a genome-scale metabolic model of an organism or community that the file does not name: subsystems with one or two reactions
The model file names no subsystems; reactions are grouped by the subsystem or pathway that their identifiers have in BiGG, VMH, KEGG or MetaCyc, so a group may be only a fragment of its pathway.

1. sn glycerol 3 phosphate ubiquinone 8 oxidoreductase, EC 1.1.5.3, 1.1.99.5
   Glycerol-3-phosphate + Ubiquinone-8 → Glycerone-phosphate + Ubiquinol-8  (cytosol_0)
   Genes: ACZ81_RS01025
2. anaerobic glycerol 3 phosphate dehydrogenase, EC 1.1.5.3, 1.1.99.5
   Glycerol-3-phosphate + 2-Demethylmenaquinone 8 → Glycerone-phosphate + 2-Demethylmenaquinol 8  (cytosol_0)
   Genes: ACZ81_RS01025
Subsystem: glycerol-3-phosphate to cytochrome bo oxidase electron transfer

1. glycerol transport in/out via diffusion reversible
   Glycerol [cytosol_0] ⇌ Glycerol [extracellular_0]
   Genes: ACZ81_RS15830 or ACZ81_RS19805 or ACZ81_RS18370
Subsystem: glycerol degradation I

1. D-glucose transport in via proton symport
   D-Glucose [extracellular_0] + H+ [extracellular_0] → D-Glucose [cytosol_0] + H+ [cytosol_0]
   Genes: ACZ81_RS19250 or ACZ81_RS18570
Subsystem: 1,3-propanediol biosynthesis (engineered)

1. F1 ATPase, EC 3.6.3.14, 7.1.2.2
   ADP [cytosol_0] + Phosphate [cytosol_0] + 4 H+ [extracellular_0] ⇌ H2O [cytosol_0] + ATP [cytosol_0] + 3 H+ [cytosol_0]
   Genes: ACZ81_RS19875 or ACZ81_RS19855 or ACZ81_RS19865 or ACZ81_RS19845 or ACZ81_RS19840 or ACZ81_RS19860 or ACZ81_RS19850 or ACZ81_RS05180 or ACZ81_RS19835 or ACZ81_RS19870
Subsystem: ATP biosynthesis

1. dihydronicotinamide adenine dinucleotide coenzyme Q reductase, EC 1.6.5.2, 1.6.5.3, 1.6.5.9
   NADH + H+ + Ubiquinone-8 → NAD + Ubiquinol-8  (cytosol_0)
   Genes: ACZ81_RS05775 or ACZ81_RS18785 or ACZ81_RS10795 or ACZ81_RS08980 or ACZ81_RS07735 or ACZ81_RS05710
2. fumarate reductase complex ie FRD involved in anaerobic respiration repressed in aerobic respiration, EC 1.3.5.1, 1.3.99.1
   Succinate + Ubiquinone-8 → Fumarate + Ubiquinol-8  (cytosol_0)
   Genes: ACZ81_RS09790 or ACZ81_RS09775 or ACZ81_RS09780 or ACZ81_RS09785
Subsystem: aerobic respiration I (cytochrome c)

1. 2 Oxoglutarate dehydrogenase complex, EC 1.2.1.M9, 1.2.4.2, 1.8.1.4
   NAD + CoA + 2-Oxoglutarate → NADH + CO2 + Succinyl-CoA  (cytosol_0)
   Genes: ACZ81_RS14645 or ACZ81_RS08905 or ACZ81_RS09800 or ACZ81_RS09795
Subsystem: superpathway of cytosolic glycolysis (plants), pyruvate dehydrogenase and TCA cycle

1. ATP:Sedoheptulose 7-phosphate 1-phosphotransferase, EC 2.7.1.11
   ATP + Sedoheptulose7-phosphate → ADP + H+ + Sedoheptulose 1,7-bisphosphate  (cytosol_0)
   Genes: ACZ81_RS10020
Subsystem: sedoheptulose bisphosphate bypass

1. D glucose 6 phosphate NADP plus 1 oxidoreductase, EC 1.1.1.363, 1.1.1.49
   NADP + D-glucose-6-phosphate → NADPH + H+ + 6-phospho-D-glucono-1-5-lactone  (cytosol_0)
   Genes: ACZ81_RS11755
Subsystem: pentose phosphate pathway (oxidative branch) I

1. Propane 1 2 diol NAD plus oxidoreductase, EC 1.1.1.77
   NAD + (R)-1,2-Propanediol ⇌ NADH + H+ + D-Lactaldehyde  (cytosol_0)
   Genes: ACZ81_RS07000
Subsystem: methylglyoxal degradation VI

1. Guanosine aminohydrolase, EC 3.5.4.15
   H2O + H+ + Guanosine ⇌ NH3 + Xanthosine  (cytosol_0)
   Genes: ACZ81_RS12740
Subsystem: superpathway of purines degradation in plants

1. D arabinose 5 phosphate aldose ketose isomerase, EC 5.3.1.13
   D-Arabinose5-phosphate ⇌ D-Ribulose5-phosphate  (cytosol_0)
   Genes: ACZ81_RS11850 or ACZ81_RS16800 or ACZ81_RS03755
Subsystem: superpathway of (Kdo)2-lipid A biosynthesis

1. UDP-glucose:curcumin glucosyltransferase, EC 2.4.1.-
   UDP-glucose + Curcumin ⇌ UDP + Curcumin monoglucoside  (cytosol_0)
   Genes: ACZ81_RS19380
2. UDP-glucose:curcumin-monoglucoside glucosyltransferase, EC 2.4.1.-
   UDP-glucose + Curcumin monoglucoside ⇌ UDP + Curcumin diglucoside  (cytosol_0)
   Genes: ACZ81_RS19380
Subsystem: Stilbenoid, diarylheptanoid and gingerol biosynthesis

1. diphosphate phosphohydrolase, EC 3.6.1.1
   H2O + PPi → 2 Phosphate + H+  (cytosol_0)
   Genes: ACZ81_RS04010 or ACZ81_RS00895 or ACZ81_RS02275
Subsystem: (aminomethyl)phosphonate degradation

1. dihydroneopterin triphosphate 2'-epimerase, EC 5.-.-.-, 5.1.99.7
   7,8-Dihydroneopterin 3'-triphosphate ⇌ dihydromonapterin-triphosphate  (cytosol_0)
   Genes: ACZ81_RS06855
Subsystem: tetrahydromonapterin biosynthesis

1. heptosyltransferase I (LPS core synthesis), EC 2.4.-.-
   3 H+ + kdo2-lipid a + ADP-L-glycero-D-manno-heptose ⇌ ADP + heptosyl-kdo2-lipidA  (cytosol_0)
   Genes: ACZ81_RS13815 or ACZ81_RS17065 or ACZ81_RS08080 or ACZ81_RS13780 or ACZ81_RS17170 or ACZ81_RS13805 or ACZ81_RS04720 or ACZ81_RS08205
Subsystem: Lipid A-core biosynthesis (E. coli K-12)

1. 3-cis-Dodecenoyl-CoA delta3-cis-delta2-trans-isomerase, EC 5.3.3.8
   (3Z)-Dodecenoyl-CoA ⇌ H+ + (2E)-Dodecenoyl-CoA  (cytosol_0)
   Genes: ACZ81_RS06160 or ACZ81_RS02650
Subsystem: oleate beta-oxidation (isomerase-dependent, yeast)

1. Kievitone-hydrate hydro-lyase, EC 4.2.1.95
   Kievitone hydrate ⇌ H2O + Kievitone  (cytosol_0)
   Genes: ACZ81_RS01640
Subsystem: kievitone detoxification

1. fatty-acid--CoA ligase (decanoate), peroxisomal, EC 6.2.1.3
   ATP + CoA + Decanoate → PPi + AMP + H+ + Decanoyl-CoA  (cytosol_0)
   Genes: ACZ81_RS11530 or ACZ81_RS12595 or ACZ81_RS03410
Subsystem: fatty acid salvage

1. Campest-4-en-3-one,NADPH:steroid 5alpha-reductase, EC 1.3.1.-, 1.3.99.-
   NADPH + H+ + Campest-4-en-3-one ⇌ NADP + 5alpha-Campestan-3-one  (cytosol_0)
   Genes: ACZ81_RS19190 or ACZ81_RS16325 or ACZ81_RS06825
2. 22alpha-Hydroxy-campest-4-en-3-one,NADPH:steroid 5alpha-reductase, EC 1.3.1.-, 1.3.99.-
   NADPH + H+ + 22alpha-Hydroxy-campest-4-en-3-one ⇌ NADP + 22alpha-Hydroxy-5alpha-campestan-3-one  (cytosol_0)
   Genes: ACZ81_RS06825 or ACZ81_RS16325 or ACZ81_RS19190
Subsystem: Brassinosteroid biosynthesis

1. rxn11537, EC 2.1.1.-
   S-Adenosyl-L-methionine + Juvenile hormone III acid ⇌ S-Adenosyl-homocysteine + Juvenile hormone III  (cytosol_0)
   Genes: ACZ81_RS08365 or ACZ81_RS13490
Subsystem: Insect hormone biosynthesis

1. 5'-deoxyadenosine nuclosidase
   H2O + 5'-Deoxyadenosine ⇌ Adenine + 5'-deoxyribose  (cytosol_0)
   Genes: ACZ81_RS11780 or ACZ81_RS18800 or ACZ81_RS15365
Subsystem: 5'-deoxyadenosine degradation II

1. CTP:ethanolamine-phosphate cytidylyltransferase, EC 2.7.7.14
   CTP + Ciliatine → PPi + H+ + CMPciliatine  (cytosol_0)
   Genes: ACZ81_RS09325
2. acetyl-CoA:demethylphosphinothricin N-acetyltransferase, EC 2.3.1.-, 2.3.1.183
   Acetyl-CoA + Demethylphosphinothricin → CoA + N-Adpt  (cytosol_0)
   Genes: ACZ81_RS10455 or ACZ81_RS04785 or ACZ81_RS13790 or ACZ81_RS05590 or ACZ81_RS13925 or ACZ81_RS05380
Subsystem: Phosphonate and phosphinate metabolism

1. rxn03872, EC 3.1.2.-, 3.7.1.21
   H2O + 6-Oxo-2-hydroxycyclohexane-1-carboxyl-CoA ⇌ H+ + 3-Hydroxypimelyl-CoA  (cytosol_0)
   Genes: ACZ81_RS16350
Subsystem: anaerobic aromatic compound degradation (Thauera aromatica)

1. rxn03567, EC 1.3.1.-
   NAD + cis-2,3-Dihydrodiol DDT ⇌ NADH + H+ + 2,3-Dihydroxy DDT  (cytosol_0)
   Genes: ACZ81_RS06825 or ACZ81_RS19190 or ACZ81_RS16325
2. rxn03568, EC 1.3.1.-
   NADP + cis-2,3-Dihydrodiol DDT ⇌ NADPH + H+ + 2,3-Dihydroxy DDT  (cytosol_0)
   Genes: ACZ81_RS06825 or ACZ81_RS19190 or ACZ81_RS16325
Subsystem: DDT degradation

1. Itaconate:CoA ligase (ADP-forming), EC 6.2.1.5
   ATP + CoA + H+ + Itaconate → ADP + Phosphate + Itaconyl-CoA  (cytosol_0)
   Genes: ACZ81_RS09810 or ACZ81_RS09805
2. 4-Methylene-L-glutamate:ammonia ligase (AMP-forming), EC 6.3.1.7
   ATP + NH3 + 4-Methylene-L-glutamate → PPi + AMP + 2 H+ + 4-Methylene-L-glutamine  (cytosol_0)
   Genes: ACZ81_RS17830
Subsystem: C5-Branched dibasic acid metabolism

1. 2-deoxy-D-gluconate 3-dehydrogenase, EC 1.1.1.125
   NAD + 2-Deoxy-D-gluconate ⇌ NADH + H+ + 3-Dehydro-2-deoxy-D-gluconate  (cytosol_0)
   Genes: ACZ81_RS11845
Subsystem: 2-deoxy-D-glucose 6-phosphate degradation

1. Aminotransferase, EC 2.6.1.57
   L-Phenylalanine + p-hydroxyphenylpyruvate ⇌ L-Tyrosine + Phenylpyruvate  (cytosol_0)
   Genes: ACZ81_RS11065
Subsystem: L-phenylalanine biosynthesis III (cytosolic, plants)

1. pyruvate transport via diffusion (extracellular to periplasm)
   Pyruvate [cytosol_0] → Pyruvate [extracellular_0]
   Genes: ACZ81_RS19805 or ACZ81_RS18370
Subsystem: C4 photosynthetic carbon assimilation cycle, NADP-ME type

1. N D 1 carboxyethyl beta alanine NAD plus oxidoreductase beta alanine forming, EC 1.5.1.26
   H2O + NAD + beta-Alanopine ⇌ NADH + Pyruvate + H+ + beta-Alanine  (cytosol_0)
   Genes: ACZ81_RS02710
Subsystem: pyruvate fermentation to opines

1. aldehyde dehydrogenase (propanal, NADP)
   H2O + NADP + Propanal ⇌ NADPH + 2 H+ + Propionate  (cytosol_0)
   Genes: ACZ81_RS11975 or ACZ81_RS07295 or ACZ81_RS15990
Subsystem: isopropylamine degradation

1. lauroyl CoA hydrolase, EC 3.1.2.2
   H2O + Lauroyl-CoA → CoA + H+ + ddca  (cytosol_0)
   Genes: ACZ81_RS10170 or ACZ81_RS06835
Subsystem: sporopollenin precursors biosynthesis

1. Penicillin amidohydrolase, EC 3.5.1.11
   H2O + Penam ⇌ Carboxylic acid + H+ + 6-Aminopenicillanate  (cytosol_0)
   Genes: ACZ81_RS08135
2. Penicillin hydrolase, EC 3.5.2.6
   H2O + Penam ⇌ H+ + Penicilloic acid  (cytosol_0)
   Genes: ACZ81_RS18885 or ACZ81_RS12690
Subsystem: Penicillin and cephalosporin biosynthesis

1. D-Glucose-6-phosphate phosphohydrolase, EC 3.1.3.58, 3.1.3.9
   H2O + D-glucose-6-phosphate → Phosphate + D-Glucose  (cytosol_0)
   Genes: ACZ81_RS09440
Subsystem: gluconeogenesis III

1. Estrone 3-sulfate sulfohydrolase, EC 3.1.6.1, 3.1.6.2
   H2O + Estrone 3-sulfate ⇌ Sulfate + H+ + Estrone  (cytosol_0)
   Genes: ACZ81_RS17225
2. 3-Oxo-5beta-steroid:NADP+ delta4-oxidoreductase, EC 1.3.1.-, 1.3.1.3, 1.3.1.M16
   NADPH + H+ + Progesterone ⇌ NADP + 5beta-Pregnane-3,20-dione  (cytosol_0)
   Genes: ACZ81_RS19190 or ACZ81_RS16325 or ACZ81_RS06825
Subsystem: Steroid hormone biosynthesis

1. 2-dehydro-D-gluconate:NADP+ 2-oxidoreductase, EC 1.1.1.274
   NADP + 2-Dehydro-D-gluconate ⇌ NADPH + H+ + 2,5-diketo-D-gluconate  (cytosol_0)
   Genes: ACZ81_RS05660 or ACZ81_RS06945
2. 2-dehydro-L-idonate:NADP+ 5-oxidoreductase, EC 1.1.1.346
   NADP + L-Sorbosonate ⇌ NADPH + H+ + 2,5-diketo-D-gluconate  (cytosol_0)
   Genes: ACZ81_RS05660 or ACZ81_RS06945
Subsystem: ketogluconate metabolism

1. L Aspartate 4 semialdehyde hydro lyase adding pyruvate and cyclizing, EC 4.2.1.52
   Pyruvate + L-Aspartate4-semialdehyde → 2 H2O + H+ + Dihydrodipicolinate  (cytosol_0)
   Genes: ACZ81_RS10760 or ACZ81_RS00905
Subsystem: L-lysine biosynthesis I

1. ATP 3 dephospho CoA 5 triphosphoribosyltransferase, EC 2.4.2.52, 2.7.8.25
   ATP + Dephospho-CoA → Adenine + 2'-(5''-triphosphoribosyl)-3'-dephospho-CoA  (cytosol_0)
   Genes: ACZ81_RS13980
Subsystem: citrate lyase activation

1. FMNH2:NAD+ oxidoreductase, EC 1.5.1.-, 1.5.1.29, 1.5.1.39
   NADH + FMN + 2 H+ → NAD + FMNH2  (cytosol_0)
   Genes: ACZ81_RS17435 or ACZ81_RS16585 or ACZ81_RS19165
2. FMNH2:NADP+ oxidoreductase, EC 1.5.1.-, 1.5.1.29, 1.5.1.38
   NADPH + FMN + 2 H+ → NADP + FMNH2  (cytosol_0)
   Genes: ACZ81_RS19165 or ACZ81_RS16285 or ACZ81_RS16290 or ACZ81_RS17435 or ACZ81_RS15110 or ACZ81_RS16585
Subsystem: Butirosin and neomycin biosynthesis

1. cocaine benzoylhydrolase, EC 3.1.1.1, 3.1.1.84
   H2O + Cocaine ⇌ H+ + Benzoate + Methyl ecgonine  (cytosol_0)
   Genes: ACZ81_RS00530
Subsystem: Tropane, piperidine and pyridine alkaloid biosynthesis

1. octanoyl CoA ligase, EC 6.2.1.3
   ATP + CoA + octanoate → PPi + AMP + H+ + Octanoyl-CoA  (cytosol_0)
   Genes: ACZ81_RS11530 or ACZ81_RS03410 or ACZ81_RS12595
Subsystem: octane oxidation

1. rxn03762, EC 2.5.1.66
   L-Arginine + Glyceraldehyde3-phosphate → Phosphate + H+ + L-N2-(2-Carboxyethyl)arginine  (cytosol_0)
   Genes: ACZ81_RS03795
Subsystem: Clavulanic acid biosynthesis

1. S-adenosyl-L-methionine:sarcosine N-methyltransferase, EC 2.1.1.-, 2.1.1.156, 2.1.1.157
   S-Adenosyl-L-methionine + Sarcosine ⇌ S-Adenosyl-homocysteine + H+ + Dimethylglycine  (cytosol_0)
   Genes: ACZ81_RS08365 or ACZ81_RS09375 or ACZ81_RS13490
2. S-adenosyl-L-methionine:N,N-dimethylglycine N-methyltransferase, EC 2.1.1.-, 2.1.1.157, 2.1.1.161
   S-Adenosyl-L-methionine + Dimethylglycine ⇌ S-Adenosyl-homocysteine + H+ + BET  (cytosol_0)
   Genes: ACZ81_RS08365 or ACZ81_RS09375 or ACZ81_RS13490
Subsystem: glycine betaine biosynthesis IV (from glycine)

1. leukotriene C4 hydrolase, EC 2.3.2.2, 3.4.19.14
   H2O + Leukotriene C4 ⇌ L-Glutamate + LTD4  (cytosol_0)
   Genes: ACZ81_RS01825 or ACZ81_RS02395 or ACZ81_RS11015
Subsystem: arachidonate metabolites biosynthesis

1. quercetin:oxygen 2,3-oxidoreductase (decyclizing), EC 1.13.11.24
   O2 + H+ + Quercetin → CO + 2-Protocatechoylphloroglucinolcarboxylate  (cytosol_0)
   Genes: ACZ81_RS10505
Subsystem: rutin degradation

1. S Adenosyl L methionine 16 methoxy 2 3 dihydro 3 hydroxytabersonine N methyltransferase, EC 2.1.1.99
   S-Adenosyl-L-methionine + 16-Methoxy-2,3-dihydro-3-hydroxytabersonine ⇌ S-Adenosyl-homocysteine + H+ + Deacetoxyvindoline  (cytosol_0)
   Genes: ACZ81_RS17825
Subsystem: Indole alkaloid biosynthesis

1. 2 hydroxypropyl CoM 2 mercaptoethanesulfonate lyase epoxyalkane ring forming, EC 4.4.1.23
   2-(R)-Hydroxypropyl-CoM ⇌ CoM + (R)-1,2-Epoxypropane  (cytosol_0)
   Genes: ACZ81_RS11435
2. S 2 hydroxypropyl CoM 2 mercaptoethanesulfonate lyase epoxyalkane ring forming, EC 4.4.1.23
   2-(S)-Hydroxypropyl-CoM ⇌ CoM + (S)-1,2-Epoxypropane  (cytosol_0)
   Genes: ACZ81_RS11435
Subsystem: propene degradation

1. Superoxide:superoxide oxidoreductase, EC 1.15.1.1
   O2 + H2O2 → 2 H+ + 2 O2-  (cytosol_0)
   Genes: ACZ81_RS14985 or ACZ81_RS02695 or ACZ81_RS05890
Subsystem: superoxide radicals degradation

1. rxn03921, EC 1.2.1.-
   H2O + NAD + 1-Hydroxy-2-naphthaldehyde ⇌ NADH + 2 H+ + 1-Hydroxy-2-naphthoate  (cytosol_0)
   Genes: ACZ81_RS12305 or ACZ81_RS06525
2. 2 formylbenzoate NAD plus oxidoreductase, EC 1.2.1.78
   H2O + NAD + o-Formylbenzoic acid ⇌ NADH + 2 H+ + Phthalate  (cytosol_0)
   Genes: ACZ81_RS12305 or ACZ81_RS06525
Subsystem: Polycyclic aromatic hydrocarbon degradation

1. rxn03874, EC 4.2.1.119, 4.2.1.17, 4.2.1.55
   H2O + H+ + Crotonyl-CoA ⇌ 3-Hydroxybutanoyl-CoA  (cytosol_0)
   Genes: ACZ81_RS14040 or ACZ81_RS06160 or ACZ81_RS12490 or ACZ81_RS08710
Subsystem: unsaturated, even numbered fatty acid beta-oxidation

1. rxn03938, EC 1.-.-.-
   ATP + NAD → NADH + H+ + 3'-Keto-3'-deoxy-ATP  (cytosol_0)
   Genes: ACZ81_RS05655
Subsystem: Puromycin biosynthesis

1. L aspartate fumarate oxidoreductase deaminating, EC 1.4.3.16
   L-Aspartate + Fumarate ⇌ Succinate + H+ + Iminoaspartate  (cytosol_0)
   Genes: ACZ81_RS13140
Subsystem: NAD de novo biosynthesis IV (anaerobic)

1. Monoterpenyl-diphosphate pyrophosphohydrolase, EC 3.1.3.-, 3.1.7.3
   H2O + (+)-Bornyl-diphosphate → PPi + H+ + d-Borneol  (cytosol_0)
   Genes: ACZ81_RS15125
Subsystem: (-)-camphor biosynthesis

1. ketol-acid reductoisomerase (2-Acetolactate), EC 1.1.1.86
   NADPH + H+ + 2-Aceto-2-hydroxybutanoate ⇌ NADP + 2,3-Dihydroxy-3-methylvalerate  (cytosol_0)
   Genes: ACZ81_RS19620
2. rxn45899_c0
   L-Threonine → H2O + 2-Aminobut-2-enoate  (cytosol_0)
   Genes: ACZ81_RS19595 or ACZ81_RS16490
Subsystem: superpathway of branched chain amino acid biosynthesis

1. rxn07456, EC 6.3.4.16, 6.3.5.5
   2 ATP + NH3 + H2CO3 → 2 ADP + Phosphate + 2 H+ + Carbamoylphosphate  (cytosol_0)
   Genes: ACZ81_RS07085 or ACZ81_RS07090
Subsystem: UREA CYCLE

1. Kynureninase, EC 3.7.1.3
   H2O + 3-Hydroxykynurenine ⇌ L-Alanine + H+ + 3-Hydroxyanthranilate  (cytosol_0)
   Genes: ACZ81_RS08290
Subsystem: NAD de novo biosynthesis II (from tryptophan)

1. Farnesyl diphosphate Isopentenyl diphosphate farnesyl cistransferase, EC 2.5.1.-
   Isopentenyldiphosphate + Farnesyldiphosphate → PPi + H+ + trans,trans,cis-Geranylgeranyl diphosphate  (cytosol_0)
   Genes: ACZ81_RS04850
Subsystem: rubber biosynthesis

1. 2-Aminoacrylate aminohydrolase, EC 4.3.1.17
   H2O + Dehydroalanine ⇌ NH3 + Pyruvate  (cytosol_0)
   Genes: ACZ81_RS10115
Subsystem: alliin metabolism

1. dimethylallyl-diphosphate:leachianone-G 2''-dimethylallyltransferase, EC 2.5.1.71
   DMAPP + Leachianone G → PPi + H+ + Sophoraflavanone G  (cytosol_0)
   Genes: ACZ81_RS18305
Subsystem: sophoraflavanone G biosynthesis

1. rxn04865, EC 1.1.1.271, 5.-.-.-
   GDP-4-dehydro-D-rhamnose ⇌ GDP-4-keto-6-L-deoxygalactose  (cytosol_0)
   Genes: ACZ81_RS17085
Subsystem: colanic acid building blocks biosynthesis

1. rxn03050, EC 4.2.1.-, 4.2.1.83
   4-Carboxy-4-hydroxy-2-oxoadipate ⇌ H2O + 4-Carboxy-2-hydroxy-cis,cis-muconate  (cytosol_0)
   Genes: ACZ81_RS00075
Subsystem: gallate degradation II

1. Phosphoenolpyruvate:glycerone phosphotransferase, EC 2.7.1.121
   Phosphoenolpyruvate + Glycerone ⇌ Pyruvate + Glycerone-phosphate  (cytosol_0)
   Genes: ACZ81_RS03710 or ACZ81_RS02810
Subsystem: glycerol degradation V

1. S-(hydroxymethyl)glutathione:NADP+ oxidoreductase, EC 1.1.1.284
   NADP + S-(Hydroxymethyl)glutathione ⇌ NADPH + H+ + S-Formylglutathione  (cytosol_0)
   Genes: ACZ81_RS15075
Subsystem: formaldehyde oxidation II (glutathione-dependent)

1. rxn03347, EC 4.2.1.-
   H2O + 2-Hydroxyhepta-2,4-dienedioate ⇌ 4-Hydroxy-2-ketopimelate  (cytosol_0)
   Genes: ACZ81_RS00075
2. rxn02882, EC 4.2.1.-, 4.2.1.163
   H2O + 2-Oxohept-3-enedioate ⇌ 4-Hydroxy-2-ketopimelate  (cytosol_0)
   Genes: ACZ81_RS00075
Subsystem: 4-hydroxyphenylacetate degradation

1. rxn11040, EC 1.1.1.343, 1.1.1.44
   NAD + 6-Phospho-D-gluconate → NADH + CO2 + D-Ribulose5-phosphate  (cytosol_0)
   Genes: ACZ81_RS11705
Subsystem: heterolactic fermentation

1. CTP:N-methylethanolamine-phosphate cytidylyltransferase, EC 2.7.7.57
   CTP + N-Methylethanolamine phosphate → PPi + CDP-N-methylethanolamine  (cytosol_0)
   Genes: ACZ81_RS02745
Subsystem: superpathway of phospholipid biosynthesis II (plants)

1. 1 6 dihydroxy 5 methylcyclohexa 2 4 dienecarboxylate NAD plus oxidoreductase decarboxylating, EC 1.3.1.-
   NAD + 1,2-Dihydroxy-3-methylcyclohexa-3,5-dienecarboxylate → NADH + CO2 + 3-Methylcatechol  (cytosol_0)
   Genes: ACZ81_RS19190 or ACZ81_RS16325 or ACZ81_RS06825
Subsystem: Xylene degradation

1. benzoyl-CoA:3'-N-debenzoyltaxol 3'-N-benzoyltransferase, EC 2.3.1.-
   Benzoyl-CoA + 3'-N-Debenzoyltaxol → CoA + H+ + Paclitaxel  (cytosol_0)
   Genes: ACZ81_RS10455 or ACZ81_RS04785 or ACZ81_RS05590 or ACZ81_RS13925 or ACZ81_RS13790 or ACZ81_RS05380
Subsystem: Diterpenoid biosynthesis

1. O3-Acetyl-L-serine acetate-lyase (adding hydrogen sulfide), EC 2.5.1.47
   O-Acetyl-L-serine + Selenide ⇌ Acetate + H+ + Selenocysteine  (cytosol_0)
   Genes: ACZ81_RS05740 or ACZ81_RS10910
Subsystem: superpathway of seleno-compound metabolism

1. D-lactate dehydrogenase, EC 1.1.-.-, 1.1.2.4, 1.1.5.-
   D-Lactate + Ubiquinone-8 → Pyruvate + Ubiquinol-8  (cytosol_0)
   Genes: ACZ81_RS16060 or ACZ81_RS09935 or ACZ81_RS12895
Subsystem: superpathway of methylglyoxal degradation

1. L-methionine methanethiol-lyase, EC 4.4.1.11
   L-Methionine ⇌ MTTL + 2-Aminobut-2-enoate  (cytosol_0)
   Genes: ACZ81_RS11050
Subsystem: L-methionine degradation II

1. 3-Ketolactose galactohydrolase, EC 3.2.1.23
   H2O + 3-Ketolactose ⇌ beta-D-Glucose + 3-Keto-beta-D-galactose  (cytosol_0)
   Genes: ACZ81_RS01185
Subsystem: lactose degradation II

1. GDPmannose:dolichyl-phosphate O-beta-D-mannosyltransferase, EC 2.4.1.83
   GDP-mannose + Dolichyl phosphate ⇌ GDP + Dolichyl phosphate D-mannose  (cytosol_0)
   Genes: ACZ81_RS03620
Subsystem: N-Glycan biosynthesis

1. rxn02050, EC 3.8.1.3
   H+ + Glycolate + F- ⇌ H2O + HFA  (cytosol_0)
   Genes: ACZ81_RS01495
Subsystem: fluoroacetate degradation

1. 3-Methylbutanol:NAD(P) oxidoreductase, EC 1.1.1.1, 1.1.1.265
   NAD + Isoamyl alcohol ⇌ NADH + H+ + 3-Methylbutanal  (cytosol_0)
   Genes: ACZ81_RS15785 or ACZ81_RS02770 or ACZ81_RS11285
Subsystem: L-leucine degradation III

1. 6 2 Amino 2 carboxyethyl 7 8 dioxo 7 8 dihydroquinoline 2 4 dicarboxylate oxygen oxidoreductase cyclizing, EC 1.3.3.11
   3 O2 + 6-(2-Amino-2-carboxyethyl)-7,8-dioxo-1,2,3,4,7,8-hexahydroquinoline- 2,4-dicarboxylate → 2 H2O + 2 H2O2 + H+ + Pyrroloquinoline-quinone  (cytosol_0)
   Genes: ACZ81_RS15935
Subsystem: pyrroloquinoline quinone biosynthesis

1. geranylgeranyl diphosphate isopentenyl diphosphate transtransferase, EC 2.5.1.81
   Isopentenyldiphosphate + Geranylgeranyl diphosphate → PPi + H+ + pendp  (cytosol_0)
   Genes: ACZ81_RS02670
Subsystem: ophiobolin F biosynthesis

1. Hg:NADP+ oxidoreductase, EC 1.16.1.1
   NADP + Hg ⇌ NADPH + H+ + Hg2+  (cytosol_0)
   Genes: ACZ81_RS20070
Subsystem: phenylmercury acetate degradation

1. sedoheptulose 7 phosphate D glyceraldehyde 3 phosphate glycolaldehydetransferase, EC 2.2.1.1
   ribose-5-phosphate + Aminofructose 6-phosphate ⇌ Sedoheptulose7-phosphate + Iminoerythrose 4-phosphate  (cytosol_0)
   Genes: ACZ81_RS03935
Subsystem: Biosynthesis of ansamycins

1. Carnityl-CoA dehydratse, EC 4.2.1.-, 4.2.1.149
   Carnitinyl-CoA ⇌ H2O + crotonobetainyl-CoA  (cytosol_0)
   Genes: ACZ81_RS06280 or ACZ81_RS00075
Subsystem: L-carnitine degradation I

1. S methylmethionine homocysteine transmethylase, EC 2.1.1.10
   Homocysteine + S-Methyl-L-methionine ⇌ 2 L-Methionine + H+  (cytosol_0)
   Genes: ACZ81_RS18645 or ACZ81_RS18215
Subsystem: L-methionine salvage from L-homocysteine

1. trans 2 hexenoyl CoA reductase NAD plus, EC 1.3.1.44
   NADH + H+ + (2E)-Hexenoyl-CoA → NAD + Hexanoyl-CoA  (cytosol_0)
   Genes: ACZ81_RS10835
Subsystem: pyruvate fermentation to hexanol (engineered)

1. acyl coenzyme A ligase, EC 6.2.1.3
   ATP + CoA + ocdca → PPi + AMP + H+ + strcoa  (cytosol_0)
   Genes: ACZ81_RS03600 or ACZ81_RS12595 or ACZ81_RS03410 or ACZ81_RS16200 or ACZ81_RS11530 or ACZ81_RS12340
2. acyl coenzyme A ligase, EC 6.2.1.3
   ATP + CoA + Myristic acid → PPi + AMP + H+ + Myristoyl-CoA  (cytosol_0)
   Genes: ACZ81_RS11530 or ACZ81_RS12340 or ACZ81_RS03600 or ACZ81_RS12595 or ACZ81_RS03410 or ACZ81_RS16200
Subsystem: long-chain fatty acid activation

1. rxn04658, EC 1.2.1.-
   NADPH + H+ + N2-Acetyl-L-aminoadipyl-delta-phosphate → NADP + Phosphate + N2-Acetyl-L-aminoadipate semialdehyde  (cytosol_0)
   Genes: ACZ81_RS06525 or ACZ81_RS12305
Subsystem: L-lysine biosynthesis V

1. isobutyryl CoA dehydrogenase, EC 1.3.8.-
   FADH2 + Methacrylyl-CoA → FAD + H+ + Isobutyryl-CoA  (cytosol_0)
   Genes: ACZ81_RS09955
Subsystem: L-valine degradation I

1. 2E 6E farnesyl diphosphate lyase 3E 6E alpha farnesene forming, EC 4.2.3.46
   Farnesyldiphosphate → PPi + H+ + alpha-Farnesene  (cytosol_0)
   Genes: ACZ81_RS05865
Subsystem: Sesquiterpenoid and triterpenoid biosynthesis

1. octanoyl-[acp]:protein N6-octanoyltransferase, EC 2.3.1.181
   Octanoyl-ACP + Apoprotein → H+ + ACP + Protein N6-(octanoyl)lysine  (cytosol_0)
   Genes: ACZ81_RS09285
Subsystem: Lipoic acid metabolism

1. biuret amidohydrolase, EC 3.5.1.84
   H2O + Biuret ⇌ NH3 + Allophanate  (cytosol_0)
   Genes: ACZ81_RS00100
Subsystem: Atrazine degradation

1. rxn04482
   FMN + H+ + (S)-4-Hydroxymandelate ⇌ FMNH2 + 4-Hydroxybenzoylformate  (cytosol_0)
   Genes: ACZ81_RS17970
Subsystem: Biosynthesis of vancomycin group antibiotics

1. AMID5, EC 3.5.1.4
   H2O + Acrylamide → NH3 + Acrylate  (cytosol_0)
   Genes: ACZ81_RS19175 or ACZ81_RS07900 or ACZ81_RS18160
Subsystem: Styrene degradation

1. L-alanyl-gamma-L-glutamate peptidase, EC 3.4.13.18
   H2O + L-alanine-L-glutamate ⇌ L-Glutamate + L-Alanine  (cytosol_0)
   Genes: ACZ81_RS15925
Subsystem: muropeptide degradation

1. rxn03796, EC 2.3.1.-, 2.3.1.16
   CoA + Benzoyl acetyl-CoA ⇌ Acetyl-CoA + H+ + Benzoyl-CoA  (cytosol_0)
   Genes: ACZ81_RS13790 or ACZ81_RS10455 or ACZ81_RS04785 or ACZ81_RS05380 or ACZ81_RS13925 or ACZ81_RS05590 or ACZ81_RS08655 or ACZ81_RS06155 or ACZ81_RS02645 or ACZ81_RS08280
Subsystem: Ethylbenzene degradation

1. S dihydroorotate quinone oxidoreductase, EC 1.3.3.1, 1.3.5.2
   S-Dihydroorotate + Ubiquinone-8 → Orotate + Ubiquinol-8  (cytosol_0)
   Genes: ACZ81_RS10255
Subsystem: superpathway of histidine, purine, and pyrimidine biosynthesis

1. aldehyde dehydrogenase (indole-3-acetaldehyde, NADP), mitochondrial, EC 1.2.1.5
   H2O + NADP + Indoleacetaldehyde ⇌ NADPH + 2 H+ + Indoleacetate  (cytosol_0)
   Genes: ACZ81_RS15990
Subsystem: L-tryptophan degradation V (side chain pathway)

1. rxn04694, EC 4.2.1.-
   1,2-Bis(4-hydroxyphenyl)-2-propanol ⇌ H2O + 4,4'-Dihydroxy-alpha-methylstilbene  (cytosol_0)
   Genes: ACZ81_RS00075
Subsystem: Bisphenol degradation

1. acyl-[acyl-carrier-protein] synthetase  (n-C10:0), EC 6.2.1.20
   ATP + Decanoate + ACP → PPi + AMP + H+ + Decanoyl-ACP  (cytosol_0)
   Genes: ACZ81_RS03600 or ACZ81_RS08570
Subsystem: 9-decynoate biosynthesis

1. acetone:carbon-dioxide ligase (AMP-forming), EC 6.4.1.6
   2 H2O + ATP + CO2 + Acetone → 2 Phosphate + AMP + 4 H+ + Acetoacetate  (cytosol_0)
   Genes: ACZ81_RS09675
Subsystem: acetone degradation II (to acetoacetate)

1. GDP diphosphokinase, EC 2.7.6.5
   ATP + GDP → AMP + 2 H+ + Guanosine 3',5'-bis(diphosphate)  (cytosol_0)
   Genes: ACZ81_RS03560 or ACZ81_RS00545
Subsystem: ppGpp biosynthesis

1. 3-mercaptopyruvate:cyanide sulfurtransferase, EC 2.8.1.2
   HCN + Mercaptopyruvate ⇌ Pyruvate + H+ + Thiocyanate  (cytosol_0)
   Genes: ACZ81_RS10460 or ACZ81_RS06665
2. rxn47974_c0, EC 2.8.1.2
   Mercaptopyruvate + Red-Thioredoxin ⇌ Pyruvate + H+ + H2S + Ox-Thioredoxin  (cytosol_0)
   Genes: ACZ81_RS10460
Subsystem: L-cysteine degradation III

1. geranyl-diphosphate diphosphate-lyase [(3R)-linalool-forming], EC 4.2.3.26
   H2O + Geranyldiphosphate → PPi + H+ + Linalool  (cytosol_0)
   Genes: ACZ81_RS09425 or ACZ81_RS02065
Subsystem: Monoterpenoid biosynthesis

1. Propanoate:CoA ligase (AMP-forming), EC 6.2.1.1, 6.2.1.17
   ATP + CoA + Propionate → PPi + AMP + H+ + Propionyl-CoA  (cytosol_0)
   Genes: ACZ81_RS12595 or ACZ81_RS16850 or ACZ81_RS07070
Subsystem: beta-alanine biosynthesis II

1. D-Glucose:D-fructose oxidoreductase, EC 1.1.99.28
   D-Glucose + D-Fructose ⇌ Gluconolactone + Sorbitol  (cytosol_0)
   Genes: ACZ81_RS15750
Subsystem: sorbitol biosynthesis II

1. tetrahydrogeranylgeranyl-diphosphate:NADP+ oxidoreductase, EC 1.3.1.-
   NADPH + H+ + Dihydrogeranylgeranyl diphosphate ⇌ NADP + Tetrahydrogeranylgeranyl diphosphate  (cytosol_0)
   Genes: ACZ81_RS16325 or ACZ81_RS19190 or ACZ81_RS06825
Subsystem: phytyl diphosphate biosynthesis

1. S adenosyl L methionine S adenosyl L methionine 3 amino 3 carboxypropyltransferase, EC 2.5.1.43
   3 S-Adenosyl-L-methionine ⇌ 4 H+ + 3 5-Methylthioadenosine + Nicotianamine  (cytosol_0)
   Genes: ACZ81_RS10910
Subsystem: 2'-deoxymugineic acid phytosiderophore biosynthesis

1. thiamin phosphate synthase, EC 2.5.1.3
   2 H+ + 4-Amino-2-methyl-5-diphosphomethylpyrimidine + (2R,5Z)-4-methyl-5-[2-(phosphonatooxy)ethylidene]-2,5-dihydro-1,3-thiazole-2-carboxylate → CO2 + PPi + Thiamine phosphate  (cytosol_0)
   Genes: ACZ81_RS18365 or ACZ81_RS00495
Subsystem: thiamine diphosphate biosynthesis I (E. coli)

1. thiazole synthase, EC 2.8.1.10
   2 H2O + H+ + (2R,5Z)-4-methyl-5-[2-(phosphonatooxy)ethylidene]-2,5-dihydro-1,3-thiazole-2-carboxylate + C-terminal Gly-Gly residue → 1-deoxy-D-xylulose5-phosphate + Iminoglycine + C-terminal Gly-NH-CH(2)-C(O)SH residue  (cytosol_0)
   Genes: ACZ81_RS00480
2. rxn44355_c0, EC 2.8.1.M3
   C15812 + Adenylated-ThiS-Proteins + A(H2) ⇌ AMP + H+ + an oxidized electron carrier + -Cys- + C-terminal Gly-NH-CH(2)-C(O)SH residue  (cytosol_0)
   Genes: ACZ81_RS13535 or ACZ81_RS13515
Subsystem: thiazole biosynthesis II (aerobic bacteria)

1. rxn41683_c0
   H+ + Molybdopterin + Mo-molybdopterin ⇌ H2O + bis(molybdenum cofactor)  (cytosol_0)
   Genes: ACZ81_RS08460
2. rxn44539_c0, EC 2.7.7.77
   2 GTP + bis(molybdenum cofactor) ⇌ 2 PPi + bis(guanylyl molybdopterin) cofactor  (cytosol_0)
   Genes: ACZ81_RS08460
Subsystem: bis(guanylyl molybdenum cofactor) biosynthesis

1. RXN-8243
   H2O2 + 2-Oxo-6-aminocaproate → H2O + CO2 + 5-Aminopentanoate  (cytosol_0)
   Genes: unknown gene
Subsystem: L-lysine degradation VII

1. 3PHP transaminase, EC 2.6.1.52
   L-Glutamate + 2-Oxo-3-hydroxy-4-phosphobutanoate ⇌ 2-Oxoglutarate + 4-(Phosphonooxy)-L-threonine  (cytosol_0)
   Genes: ACZ81_RS10685
2. RXN-13179, EC 1.1.1.262
   NAD + 4-(Phosphonooxy)-L-threonine → NADH + CO2 + 3-Amino-2-oxopropyl phosphate  (cytosol_0)
   Genes: ACZ81_RS03495
Subsystem: superpathway of pyridoxal 5'-phosphate biosynthesis and salvage

1. RXN-12358, EC 3.6.1.-
   H2O + (1S,2R)-1-(2-amino-4-oxo-3,4,7,8-tetrahydropteridin-6-yl)-1,3-dihydroxypropan-2-yl phosphate ⇌ Phosphate + Dihydroneopterin  (cytosol_0)
   Genes: ACZ81_RS19355 or ACZ81_RS19365 or ACZ81_RS02185 or ACZ81_RS02805 or ACZ81_RS17680 or ACZ81_RS08155
Subsystem: 6-hydroxymethyl-dihydropterin diphosphate biosynthesis II (Methanocaldococcus)

1. rxn46694_c0, EC 2.5.1.129
   FMNH2 + DMAP ⇌ Phosphate + 3,3,4,5-tetramethyl-7-[(2S,3S,4R)-2,3,4-trihydroxy-5-(phosphonatooxy)pentyl]-2,3-dihydro-1H,7H-naphtho[1,8-fg]pteridine-9,11(8H,10H)-dione  (cytosol_0)
   Genes: ACZ81_RS00880
Subsystem: prenylated FMNH2 biosynthesis

1. FTRMBARK-RXN, EC 2.3.1.-
   5-formyl-H4SPT + Methanofurans → H+ + tetrahydrosarcinapterin + Formyl-methanofurans  (cytosol_0)
   Genes: ACZ81_RS10455 or ACZ81_RS04785 or ACZ81_RS13790 or ACZ81_RS13925 or ACZ81_RS05590 or ACZ81_RS05380
Subsystem: methyl-coenzyme M oxidation to CO2

1. rxn42709_c0, EC 4.1.99.19
   NADPH + S-Adenosyl-L-methionine + L-Tyrosine ⇌ NADP + L-Methionine + p-Cresol + 5'-Deoxyadenosine + Iminoglycine  (cytosol_0)
   Genes: ACZ81_RS00475
Subsystem: thiazole biosynthesis I (facultative anaerobic bacteria)

1. MobA, EC 2.7.7.77
   GTP + Mo-molybdopterin ⇌ PPi + MGD  (cytosol_0)
   Genes: ACZ81_RS08460
Subsystem: guanylyl molybdenum cofactor biosynthesis

1. MTRMBARK-RXN, EC 2.1.1.-
   Methyl CoM + tetrahydrosarcinapterin ⇌ CoM + 1-[4-({(1R)-1-[(6S,7S)-2-amino-5,7-dimethyl-4-oxo-3,4,5,6,7,8-hexahydropteridin-6-yl]ethyl}amino)phenyl]-5-O-[5-O-({[(2S)-4-carboxylato-1-{[(1S)-1,3-dicarboxylatopropyl]amino}-1-oxobutan-2-yl]oxy}phosphinato)-alpha-DD-ribofuranosyl]-1-deoxy-D-ribitol  (cytosol_0)
   Genes: ACZ81_RS08365 or ACZ81_RS13490
Subsystem: methanogenesis from acetate

1. myristoyl ACP hydrolase activity, EC 3.1.2.14
   H2O + Myristoyl-ACP → H+ + Myristic acid + ACP  (cytosol_0)
   Genes: ACZ81_RS12250
Subsystem: tetradecanoate biosynthesis (mitochondria)

1. cellulosin AP, EC 3.2.1.4
   Cellodextrins → (1,4-beta-D-glucosyl)n  (cytosol_0)
   Genes: ACZ81_RS16440
Subsystem: cellulose degradation II (fungi)

1. pyruvate:NAD+ 2-oxidoreductase (CoA-acetylating), EC 1.2.1.-, 1.2.1.M10, 1.2.4.1
   NAD + CoA + Pyruvate → NADH + CO2 + Acetyl-CoA  (cytosol_0)
   Genes: ACZ81_RS14645 or ACZ81_RS14655 or ACZ81_RS08905 or ACZ81_RS14650 or ACZ81_RS10145
Subsystem: pyruvate fermentation to acetate and lactate I

1. rxn46955_c0
   NADP + 2 H+ + 3R-5Z-3-hydroxy-tetradec-5-enoyl-ACPs ⇌ NADPH + 5Z-3-oxo-tetradec-5-enoyl-ACPs  (cytosol_0)
   Genes: ACZ81_RS08565
Subsystem: oleate biosynthesis IV (anaerobic)

1. RXN-9590, EC 2.3.1.cq
   Phosphate + Acyl-[acyl-carrier protein] ⇌ ACP + Acyl-Phosphates  (cytosol_0)
   Genes: ACZ81_RS08550
2. acyl phosphate:glycerol-3-phosphate acyltransferase, EC 2.3.1.-
   Glycerol-3-phosphate + Acyl-Phosphates ⇌ Phosphate + ACYL-SN-GLYCEROL-3P  (cytosol_0)
   Genes: ACZ81_RS05380 or ACZ81_RS13790 or ACZ81_RS05590 or ACZ81_RS13925 or ACZ81_RS10455 or ACZ81_RS04785
Subsystem: CDP-diacylglycerol biosynthesis III

1. MYRISTOYLACYLTRAN-RXN, EC 2.3.1.-, 2.3.1.243
   Lauroyl-KDO2-lipid IV(A) + Myristoyl-ACP → kdo2-lipid a + ACP  (cytosol_0)
   Genes: ACZ81_RS05380 or ACZ81_RS05590 or ACZ81_RS13925 or ACZ81_RS13790 or ACZ81_RS10455 or ACZ81_RS04785
Subsystem: (Kdo)2-lipid A biosynthesis I

1. RXN-7605, EC 2.1.1.-
   S-Adenosyl-L-methionine + Demethylated-methyl-acceptors ⇌ S-Adenosyl-homocysteine + H+ + Methylated-methyl-acceptors  (cytosol_0)
   Genes: ACZ81_RS08365 or ACZ81_RS13490
Subsystem: L-methionine degradation I (to L-homocysteine)

1. rxn48520_c0
   ATP + CoA + 2-Methylbutyrate ⇌ PPi + AMP + H+ + 2-Methylbutyryl-CoA  (cytosol_0)
   Genes: ACZ81_RS16850
Subsystem: L-isoleucine biosynthesis V

1. D glucuronate isomerase, EC 5.3.1.12
   D-glucuronic acid ⇌ (2S,3S,4S)-2,3,4,6-tetrahydroxy-5-oxohexanoate  (cytosol_0)
   Genes: ACZ81_RS11880
Subsystem: superpathway of hexuronide and hexuronate degradation

1. 3-octaprenyl-4,5-dihydroxybenzoate methyltransferase, EC 2.1.1.114
   S-Adenosyl-L-methionine + 3,4-dihydroxy-5-all-trans-octaprenylbenzoate ⇌ S-Adenosyl-homocysteine + H+ + 3-(3,7,11,15,19,23-octamethyltetracosa-2,6,10,14,18,22-hexaenyl) -4-hydroxy-5-methoxy-benzoic acid  (cytosol_0)
   Genes: ACZ81_RS18250
Subsystem: ubiquinol-8 biosynthesis (eukaryotic)

1. tartronate semialdehyde reductase, EC 1.1.1.60
   Glycerate + NAD(P)+ ⇌ H+ + Tartronate semialdehyde + NADH-P-OR-NOP  (cytosol_0)
   Genes: ACZ81_RS09945
Subsystem: D-galactarate degradation I

1. thymidine orthophosphate deoxyribosyltransferase, EC 2.4.2.4
   Phosphate + Thymidine ⇌ Thymine + deoxyribose 1-phosphate  (cytosol_0)
   Genes: ACZ81_RS05325
Subsystem: pyrimidine deoxyribonucleosides degradation

1. phosphate oxaloacetate carboxy lyase phosphorylating, EC 4.1.1.31
   Phosphate + Oxaloacetate ⇌ Phosphoenolpyruvate + H2CO3  (cytosol_0)
   Genes: ACZ81_RS16725
Subsystem: mixed acid fermentation

1. biotin carboxyl carrier protein carbon dioxide ligase ADP forming, EC 6.3.4.14
   ADP + Phosphate + H+ + Carboxybiotin BCCP → ATP + H2CO3 + BCCP dimers  (cytosol_0)
   Genes: ACZ81_RS19120
Subsystem: 3-hydroxypropanoate cycle

1. tetrahydropteroyltriglutamate methyltransferase, EC 2.1.1.14
   Homocysteine + 5-Methyltetrahydropteroyltri-L-glutamate ⇌ L-Methionine + H4PteGlu3  (cytosol_0)
   Genes: ACZ81_RS05315 or ACZ81_RS11435
Subsystem: L-methionine biosynthesis I

1. Hydroxybenzoate octaprenyltransferase, mitochondrial, EC 2.5.1.39
   4-Hydroxybenzoate + Farnesylfarnesylgeraniol → PPi + 3-Octaprenyl-4-hydroxybenzoate (5 repeating units)  (cytosol_0)
   Genes: ACZ81_RS00340
Subsystem: superpathway of ubiquinol-6 biosynthesis (eukaryotic)

1. rxn40594_c0, EC 2.1.1.163
   S-Adenosyl-L-methionine + DMKH2-4 ⇌ S-Adenosyl-homocysteine + H+ + MKH2-4  (cytosol_0)
   Genes: ACZ81_RS17515 or ACZ81_RS06675
Subsystem: menaquinol-4 biosynthesis I

1. RXN-9220, EC 2.1.1.163
   S-Adenosyl-L-methionine + 2-[(2E,6E,10E,14E,18E)-3,7,11,15,19,23-hexamethyltetracosa-2,6,10,14,18,22-hexaen-1-yl]naphthalene-1,4-diol → S-Adenosyl-homocysteine + H+ + Menaquinol6  (cytosol_0)
   Genes: ACZ81_RS06675 or ACZ81_RS17515
Subsystem: menaquinol-6 biosynthesis

1. RXN-9361, EC 2.1.1.163
   S-Adenosyl-L-methionine + 2-[(2E,6E,10E,14E,18E,22E,26E,30E,34E)-3,7,11,15,19,23,27,31,35,39-decamethyltetraconta-2,6,10,14,18,22,26,30,34,38-decaen-1-yl]naphthalene-1,4-diol → S-Adenosyl-homocysteine + H+ + 2-[(2E,6E,10E,14E,18E,22E,26E,30E,34E)-3,7,11,15,19,23,27,31,35,39-decamethyltetraconta-2,6,10,14,18,22,26,30,34,38-decaen-1-yl]-3-methylnaphthalene-1,4-diol  (cytosol_0)
   Genes: ACZ81_RS17515 or ACZ81_RS06675
Subsystem: menaquinol-10 biosynthesis

1. RXN-8477, EC 2.4.1.-
   (3S)-3-hydroxycyclocitral + UDP-GLUCOSE ⇌ UDP + Picrocrocin  (cytosol_0)
   Genes: ACZ81_RS19380
Subsystem: crocetin biosynthesis

1. rxn43581_c0, EC 1.17.7.3
   H2O + 1-Hydroxy-2-methyl-2-butenyl 4-diphosphate + Oxidized-flavodoxins ⇌ 2 H+ + 2-C-methyl-D-erythritol2-4-cyclodiphosphate + Reduced-flavodoxins  (cytosol_0)
   Genes: ACZ81_RS13475
Subsystem: methylerythritol phosphate pathway I

1. arachidonoyl specific diacylglycerol kinase, EC 2.7.1.107
   ATP + 1,2-Diacylglycerol (E.coli) → ADP + H+ + 1-acyl-2-hexadecenoyl-sn-glycero-3-phosphate  (cytosol_0)
   Genes: ACZ81_RS03960
Subsystem: phosphatidate metabolism, as a signaling molecule

1. RXN-10623, EC 2.5.1.-
   Farnesylfarnesylgeraniol + 1,4-Dihydroxy-6-naphthoate → CO2 + PPi + 2-Demethylmenaquinol 8  (cytosol_0)
   Genes: ACZ81_RS04850
Subsystem: demethylmenaquinol-8 biosynthesis II

1. octanoyl:GcvH transferase, EC 2.3.1.181
   Octanoyl-ACP + Gcv-H ⇌ H+ + ACP + N(6)-octanoyl-L-lysine residue  (cytosol_0)
   Genes: ACZ81_RS09285
Subsystem: lipoate biosynthesis and incorporation III (Bacillus)

1. maltodextrin phosphorylase, EC 2.4.1.1
   Phosphate + Maltotetraose → Glucose-1-phosphate + Amylotriose  (cytosol_0)
   Genes: ACZ81_RS07425
Subsystem: glycogen degradation I

1. manganoxidase, EC 1.11.1.13, 1.16.3.-, 2.4.1.25
   O2 + 4 Mn2+ + 4 H+ ⇌ 2 H2O + 4 MANGANESE (III) ION  (cytosol_0)
   Genes: ACZ81_RS12660 or ACZ81_RS11720 or ACZ81_RS19255 or ACZ81_RS09865
Subsystem: manganese oxidation II

1. RXN-8747, EC 3.1.3.-
   H2O + Diethylphosphoric acid → H+ + Ethanol + ethylphosphate  (cytosol_0)
   Genes: ACZ81_RS15125
2. RXN-8748, EC 3.1.3.1
   H2O + ethylphosphate ⇌ Phosphate + Ethanol  (cytosol_0)
   Genes: ACZ81_RS17380 or ACZ81_RS13675
Subsystem: diethylphosphate degradation

1. Fe2 plus NAD plus oxidoreductase, EC 1.16.1.7
   NAD + H+ + 2 Fe2+ ⇌ NADH + 2 fe3  (cytosol_0)
   Genes: unknown gene
Subsystem: iron reduction and absorption